AGORA 1.03 Helicobacter bilis ATCC 43879: Pentose phosphate pathway
Organism: Helicobacter bilis ATCC 43879
7 reactions and 8 genes.

1. Sedoheptulose 1,7-bisphosphate D-glyceraldehyde-3-phosphate-lyase (FBA3), EC 4.1.2, 4.1.2.13
   Sedoheptulose 1,7-bisphosphate <=> Dihydroxyacetone phosphate + D-Erythrose 4-phosphate  (cytosol)
   Genes: 613026.4.peg.882

2. Transaldolase (TALA), EC 2.2.1.2
   Glyceraldehyde 3-phosphate + Sedoheptulose 7-phosphate <=> D-Erythrose 4-phosphate + D-Fructose 6-phosphate  (cytosol)
   Genes: 613026.4.peg.352

3. Transketolase (TKT2), EC 2.2.1.1
   D-Erythrose 4-phosphate + D-xylulose 5-phosphate(2-) <=> D-Fructose 6-phosphate + Glyceraldehyde 3-phosphate  (cytosol)
   Genes: 613026.4.peg.1281 or (613026.4.peg.1518 and 613026.4.peg.1519)

4. Transketolase (TKT1), EC 2.2.1.1
   alpha-D-Ribose 5-phosphate + D-xylulose 5-phosphate(2-) <=> Glyceraldehyde 3-phosphate + Sedoheptulose 7-phosphate  (cytosol)
   Genes: 613026.4.peg.1281 or (613026.4.peg.1518 and 613026.4.peg.1519)

5. Phosphoribosylpyrophosphate Synthetase (PRPPS), EC 2.7.6.1
   ATP + alpha-D-Ribose 5-phosphate <=> AMP + H+ + 5-Phospho-alpha-D-ribose 1-diphosphate  (cytosol)
   Genes: 613026.4.peg.865

6. Ribose-5-Phosphate Isomerase (RPI), EC 5.3.1.6
   alpha-D-Ribose 5-phosphate <=> D-ribulose 5-phosphate(2-)  (cytosol)
   Genes: 613026.4.peg.839

7. Ribulose 5-Phosphate 3-Epimerase (RPE), EC 5.1.3.1
   D-ribulose 5-phosphate(2-) <=> D-xylulose 5-phosphate(2-)  (cytosol)
   Genes: 613026.4.peg.348